Streptomycin biosynthesis in Lachnospiraceae bacterium UBA3273 (metagenomic species pangenome msp_1979)
Subsystem of Gut microbiome atlas model msp_1979, a genome-scale metabolic model of Lachnospiraceae bacterium UBA3273 (metagenomic species pangenome msp_1979). It holds 6 reactions.
The model file names no subsystems; reactions are grouped by the subsystem or pathway that their identifiers have in BiGG, VMH, KEGG or MetaCyc, so a group may be only a fragment of its pathway.

1. ATP:D-glucose 6-phosphotransferase, EC 2.7.1.1, 2.7.1.2
   ATP + D-Glucose → ADP + D-glucose-6-phosphate  (cytosol)

2. myo-Inositol:NAD+ 2-oxidoreductase, EC 1.1.1.18
   NADH + H+ + 2-Inosose → NAD + L-Inositol  (cytosol)

3. 1D-myo-Inositol 3-phosphate phosphahydrolase, EC 3.1.3.25
   H2O + Inositol 3-phosphate → Phosphate + H+ + L-Inositol  (cytosol)

4. dTDPglucose 4,6-hydro-lyase, EC 4.2.1.46
   dTDPglucose → H2O + dTDP-4-oxo-6-deoxy-D-glucose  (cytosol)

5. dTDP-4-dehydro-6-deoxy-D-glucose 3,5-epimerase, EC 5.1.3.13
   dTDP-4-oxo-6-deoxy-D-glucose ⇌ dTDP-4-oxo-L-rhamnose  (cytosol)

6. dTDP-6-deoxy-L-mannose:NADP+ 4-oxidoreductase, EC 1.1.1.133
   NADPH + H+ + dTDP-4-oxo-L-rhamnose → NADP + dTDP-rhamnose  (cytosol)